Nucleotide sugar metabolism in Bacillus cereus VD169
Subsystem of AGORA2 Bacillus cereus VD169, a genome-scale metabolic model of Bacillus cereus VD169, version 2.01. It holds 7 reactions and 13 genes.

- 2 S-Adenosyl-L-methionine + dTDP-3-amino-3,4,6-trideoxy-alpha-D-glucose <=> 2 S-Adenosyl-L-homocysteine + dTDP-alpha-D-desosamine + 2 proton in the cytosol. S-adenosyl-L-methionine:dTDP-3-amino-3,4,6-trideoxy-alpha-D-glucopyranose 3-N,N-dimethyltransferase, encoded by WP_000444382.1 or IKA_RS05560.
- S-Adenosyl-L-methionine + dTDP-4-oxo-2,6-dideoxy-L-mannose <=> S-Adenosyl-L-homocysteine + dTDP-3-methyl-4-oxo-2,6-dideoxy-L-glucose + proton in the cytosol. S-adenosyl-L-methionine:dTDP-4-oxo-2,6-dideoxy-L-mannose methyltransferase, encoded by IKA_RS05560 or WP_000444382.1.
- CDP-3,6-dideoxy-D-glucose <=> CDP-3,6-dideoxy-D-mannose in the cytosol. CDP-3,6-dideoxy-D-glucose 2-epimerase, encoded by IKA_RS24865 or WP_000140145.1.
- ADP + D-Glucose 1-phosphate + proton <=> ADP alpha-D-glucoside(2-) + hydrogenphosphate in the cytosol. ADP:glucose-1-phosphate adenylyltransferase, encoded by WP_000029491.1.
- dTTP + D-Glucose 1-phosphate + proton => dTDP-glucose(2-) + Diphosphate in the cytosol. Glucose-1-Phosphate Thymidylyltransferase (EC 2.7.7.24), encoded by IKA_RS05590.
- dTDP-glucose(2-) => dTDP-4-dehydro-6-deoxy-alpha-D-glucose(2-) + Water in the cytosol. DTDPglucose 4, 6-Dehydratase (EC 4.2.1.46), encoded by WP_000689433.1 or WP_001024160.1 or IKA_RS05600 or IKA_RS01965 or IKA_RS11740.
- ATP + alpha-D-Ribose 5-phosphate <=> ADP + proton + D-Ribose 1,5-bisphosphate in the cytosol. ATP:D-ribose-5-phosphate 1-phosphotransferase, encoded by IKA_RS25530 or WP_000280859.1.